biotin biosynthesis from 8-amino-7-oxononanoate I in an organism or community that the file does not name
Subsystem of SGB_010 (petemeng/metagenomics-best-practices), a genome-scale metabolic model of an organism or community that the file does not name. It holds 3 reactions and 3 genes.

1. S-Adenosyl-L-methionine:8-amino-7-oxononanoate aminotransferase, EC 2.6.1.62
   S-Adenosyl-L-methionine + 8-Amino-7-oxononanoate ⇌ 7-8-Diaminononanoate + S-Adenosyl-4-methylthio-2-oxobutanoate  (cytosol)
   Genes: SGB_010__k141_3193_22

2. 7,8-Diaminononanoate:carbon-dioxide cyclo-ligase, EC 6.3.3.3
   CO2 + ATP + 7-8-Diaminononanoate → Phosphate + 3 H+ + ADP + Dethiobiotin  (cytosol)
   Genes: SGB_010__k141_3193_23

3. Dethiobiotin:sulfur sulfurtransferase, EC 2.8.1.6
   2 S-Adenosyl-L-methionine + Dethiobiotin + 2 Reducedferredoxin + S → 2 L-Methionine + BIOT + 2 Oxidizedferredoxin + 2 5'-Deoxyadenosine  (cytosol)
   Genes: SGB_010__k141_3193_26